Path2Models BMID000000141734: Folate biosynthesis
Organism: Odoribacter splanchnicus (strain ATCC 29572 / DSM 20712 / JCM 15291 / NCTC 10825 / 1651/6)
27 reactions and 23 genes.
The model assigns no subsystems; reactions are grouped by the KEGG pathway of their KEGG reaction, so a group may be only a fragment of its pathway. Arrows are two-way because the pipeline did not curate directions.

1. dihydrofolate:NAD+ oxidoreductase (MNXR14999_i), EC 1.5.1.3
   H(+) + NADH(2-) + folate <=> dihydrofolate(2-) + NAD(+)  (intracellular)
   Genes: Odosp_3542

2. 5,6,7,8-tetrahydrofolate:NAD+ oxidoreductase (MNXR14705_i), EC 1.5.1.3
   H(+) + NADH(2-) + dihydrofolate(2-) <=> (6S)-5,6,7,8-tetrahydrofolate + NAD(+)  (intracellular)
   Genes: Odosp_3542

3. 5,6,7,8-tetrahydrofolate:NAD+ oxidoreductase (MNXR14706_i), EC 1.5.1.3
   2 H(+) + 2 NADH(2-) + folate <=> (6S)-5,6,7,8-tetrahydrofolate + 2 NAD(+)  (intracellular)
   Genes: Odosp_3542

4. 5,6,7,8-tetrahydrofolate:NADP+ oxidoreductase (MNXR1561_i), EC 1.5.1.3
   H(+) + dihydrofolate(2-) + NADPH <=> NADP(+) + (6S)-5,6,7,8-tetrahydrofolate  (intracellular)
   Genes: Odosp_3542 or MetaCyc_GI68_3617_MONOMER

5. dihydrofolate:NADP+ oxidoreductase (MNXR2269_i), EC 1.5.1.3
   H(+) + NADPH + folate <=> dihydrofolate(2-) + NADP(+)  (intracellular)
   Genes: Odosp_3542

6. 7,8-dihydropteroate:L-glutamate ligase (ADP-forming) (MNXR32670_i), EC 6.3.2.12, 6.3.2.17
   H(+) + dihydrofolate(2-) + ADP + phosphate <=> ATP + L-glutamate + 7,8-dihydropteroate  (intracellular)
   Genes: Odosp_0401

7. 2-amino-4-hydroxy-6-hydroxymethyl-7,8-dihydropteridine-diphosphate:4-aminobenzoate 2-amino-4-hydroxydihydropteridine-6-methenyltransferase (MNXR55231_i), EC 2.5.1.15
   2-Amino-4-hydroxy-6-hydroxymethyl-7,8-dihydropteridine diphosphate + 4-aminobenzoate <=> diphosphate(3-) + 7,8-dihydropteroate  (intracellular)
   Genes: Odosp_1118 or MetaCyc_GI68_1128_MONOMER

8. 2-amino-4-hydroxy-6-hydroxymethyl-7,8-dihydropteridine:4-aminobenzoate 2-amino-4-hydroxydihydropteridine-6-methenyltransferase (MNXR1587_i), EC 2.5.1.15
   H2O + 7,8-dihydropteroate <=> 4-aminobenzoate + 2-amino-6-(hydroxymethyl)-7,8-dihydropteridin-4-ol  (intracellular)
   Genes: Odosp_1118

9. ATP:2-amino-4-hydroxy-6-hydroxymethyl-7,8-dihydropteridine 6'-pyrophosphotransferase (MNXR55638_i), EC 2.7.6.3
   H(+) + 2-Amino-4-hydroxy-6-hydroxymethyl-7,8-dihydropteridine diphosphate + AMP <=> ATP + 2-amino-6-(hydroxymethyl)-7,8-dihydropteridin-4-ol  (intracellular)
   Genes: Odosp_3105 or MetaCyc_GI68_3161_MONOMER

10. 2-amino-4-hydroxy-6-(D-erythro-1,2,3-trihydroxypropyl)-7,8-dihydropteridine glycolaldehyde-lyase (MNXR1567_i), EC 4.1.2.25
   7,8-dihydroneopterin <=> glycolaldehyde + 2-amino-6-(hydroxymethyl)-7,8-dihydropteridin-4-ol  (intracellular)
   Genes: Odosp_2948 or MetaCyc_GI68_3003_MONOMER

11. 4-amino-4-deoxychorismate pyruvate-lyase (MNXR467_i), EC 4.1.3.38
   H(+) + pyruvate + 4-aminobenzoate <=> 4-amino-4-deoxychorismate(1-)  (intracellular)
   Genes: Odosp_0583 or MetaCyc_GI68_586_MONOMER or MetaCyc_GI68_719_MONOMER

12. chorismate:L-glutamine aminotransferase (MNXR30623_i), EC 2.6.1.85
   chorismate(2-) + L-glutamine zwitterion <=> 4-amino-4-deoxychorismate(1-) + L-glutamate  (intracellular)
   Genes: Odosp_0584 or MetaCyc_GI68_2121_MONOMER or MetaCyc_GI68_587_MONOMER

13. Tetrahydrofolyl-[Glu](n):L-glutamate gamma-ligase (ADP-forming) (MNXR36005_i), EC 6.3.2.17
   Tetrahydrofolyl-[Glu](n) + ATP + L-glutamate <=> Tetrahydrofolyl-[Glu](n) + ADP + phosphate  (intracellular)
   Genes: Odosp_0401

14. Tetrahydrofolate:L-glutamate gamma-ligase (ADP-forming) (MNXR55940_i), EC 6.3.2.17
   ATP + (6S)-5,6,7,8-tetrahydrofolate + L-glutamate <=> a tetrahydrofolate-glutamate + ADP + phosphate  (intracellular)
   Genes: Odosp_0401

15. R04638 (MNXR1717_i), EC 3.6.1.-, 3.6.1.n4
   H2O + 7,8-dihydroneopterin 3'-triphosphate(4-) <=> H(+) + diphosphate(3-) + 7,8-dihydroneopterin 3'-phosphate(2-)  (intracellular)

16. R04621 (MNXR1716_i), EC 3.6.1.-
   phosphate + 7,8-dihydroneopterin <=> 7,8-dihydroneopterin 3'-phosphate(2-) + H2O  (intracellular)

17. 5,6,7,8-tetrahydrofolate:NADP+ oxidoreductase (MNXR14707_i), EC 1.5.1.3
   2 H(+) + 2 NADPH + folate <=> 2 NADP(+) + (6S)-5,6,7,8-tetrahydrofolate  (intracellular)
   Genes: Odosp_3542

18. 7-aminomethyl-7-carbaguanine:NADP+ oxidoreductase (MNXR8748_i), EC 1.7.1.13
   3 H(+) + 7-cyano-7-deazaguanine + 2 NADPH <=> 7-ammoniomethyl-7-deazaguanine + 2 NADP(+)  (intracellular)
   Genes: Odosp_0918 or MetaCyc_GI68_925_MONOMER

19. GTP 8,9-hydrolase (MNXR59148_i), EC 3.5.4.16
   H(+) + H2O + GTP <=> Formamidopyrimidine nucleoside triphosphate  (intracellular)
   Genes: Odosp_3509

20. formamidopyrimidine nucleoside triphosphate amidohydrolase (MNXR59764_i), EC 3.5.4.16
   H2O + Formamidopyrimidine nucleoside triphosphate <=> 2 H(+) + formate + triaminopyrimidine triphosphate  (intracellular)
   Genes: Odosp_3509

21. 2,5-Diaminopyrimidine nucleoside triphosphate mutase (MNXR59765_i), EC 3.5.4.16
   H(+) + triaminopyrimidine triphosphate <=> 2,5-Diamino-6-(5'-triphosphoryl-3',4'-trihydroxy-2'-oxopentyl)- amino-4-oxopyrimidine  (intracellular)
   Genes: Odosp_3509

22. 2-Amino-4-hydroxy-6-(erythro-1,2,3-trihydroxypropyl) dihydropteridine triphosphate hydrolase (MNXR59688_i), EC 3.5.4.16
   H(+) + H2O + 7,8-dihydroneopterin 3'-triphosphate(4-) <=> 2,5-Diamino-6-(5'-triphosphoryl-3',4'-trihydroxy-2'-oxopentyl)- amino-4-oxopyrimidine  (intracellular)
   Genes: Odosp_3509

23. 7-carboxy-7-carbaguanine:ammonia ligase (ADP-forming) (MNXR19155_i), EC 6.3.4.20
   H(+) + H2O + 7-cyano-7-deazaguanine + ADP + phosphate <=> NH4(+) + ATP + 7-carboxy-7-deazaguanine  (intracellular)
   Genes: Odosp_0744

24. 6-carboxy-5,6,7,8-tetrahydropterin ammonia-lyase (MNXR61298_i), EC 4.3.99.3
   H(+) + 6-carboxy-5,6,7,8-tetrahydropterin <=> NH4(+) + 7-carboxy-7-deazaguanine  (intracellular)
   Genes: Odosp_0746

25. 2-Amino-4-hydroxy-6-(erythro-1,2,3-trihydroxypropyl) dihydropteridine triphosphate phosphohydrolase (alkaline optimum) (MNXR603_i), EC 3.1.3.1
   3 H2O + 7,8-dihydroneopterin 3'-triphosphate(4-) <=> 2 H(+) + 3 phosphate + 7,8-dihydroneopterin  (intracellular)
   Genes: Odosp_1657

26. 2-amino-4-hydroxy-6-(erythro-1,2,3-trihydroxypropyl) dihydropteridine triphosphate lyase (MNXR4511_i), EC 4.2.3.12
   H(+) + triphosphate(4-) + 6-pyruvoyl-5,6,7,8-tetrahydropterin <=> H(+) + 7,8-dihydroneopterin 3'-triphosphate(4-)  (intracellular)
   Genes: Odosp_0745 or MetaCyc_GI68_750_MONOMER

27. 7,8-dihydroneopterin 3'-triphosphate acetaldehyde-lyase (6-carboxy-5,6,7,8-tetrahydropterin and triphosphate-forming) (MNXR19140_i), EC 4.1.2.50
   H(+) + H2O + 7,8-dihydroneopterin 3'-triphosphate(4-) <=> 2 H(+) + 6-carboxy-5,6,7,8-tetrahydropterin + triphosphate(4-) + acetaldehyde  (intracellular)
   Genes: Odosp_0745

Genes: Odosp_3542, MetaCyc_GI68_3617_MONOMER, Odosp_0584, MetaCyc_GI68_2121_MONOMER, MetaCyc_GI68_587_MONOMER, Odosp_0583, MetaCyc_GI68_586_MONOMER, MetaCyc_GI68_719_MONOMER, Odosp_0401, Odosp_1118, MetaCyc_GI68_1128_MONOMER, Odosp_3105, MetaCyc_GI68_3161_MONOMER, Odosp_2948, MetaCyc_GI68_3003_MONOMER, Odosp_3509, Odosp_1657, Odosp_0745, MetaCyc_GI68_750_MONOMER, Odosp_0746, Odosp_0744, Odosp_0918, MetaCyc_GI68_925_MONOMER